AGORA2 Finegoldia magna ATCC 53516: Reactions with no subsystem
Organism: Finegoldia magna ATCC 53516
4 reactions and 1 gene.

1. ATP synthase (four protons for one ATP), EC 3.6.3.14
   ADP [cytosol] + 4 H+ [extracellular space] + phosphate [cytosol] → ATP [cytosol] + H2O [cytosol] + 3 H+ [cytosol]

2. cytochrome-c oxidase (2 protons), EC 1.9.3.1
   2 Ferrocytochrome C + 2 H+ + 0.5 O2 → 2 Ferricytochrome c + H2O  (cytosol)
   Genes: HMPREF0391_RS09250

3. cytochrome-c oxidase (H+/e- = 2), EC 1.9.3.1
   2 Ferrocytochrome C [cytosol] + 6 H+ [cytosol] + 0.5 O2 [cytosol] → 2 Ferricytochrome c [cytosol] + H2O [cytosol] + 4 H+ [extracellular space]
   Genes: HMPREF0391_RS09250 and unknown genes

4. bio1
   0.0030965 10-Formyltetrahydrofolate + 0.0030965 2-Demethylmenaquinone 8 + 0.0030965 5-Methyltetrahydrofolate + 0.0030965 acyl carrier protein + 0.025011 Peptidoglycan polymer (n subunits) + 0.0030965 Adenosylcobalamin + 0.42793 L-alanine + 0.0030965 S-Adenosyl-L-methionine + 0.2467 L-arginine + 0.20083 L-asparagine + 0.20083 L-aspartate + 40.1102 ATP + 0.0030965 calcium(2+) + 0.0030965 Chloride + 0.010648 cardiolipin (tetraoctadecanoyl, n-C18:0) + 0.010648 cardiolipin (14-methyl-hexadecanoyl, anteiso-C17) + 0.010648 cardiolipin (15-methyl-hexadecanoyl, iso-C17) + 0.0030965 CoA + 0.0030965 Co2+ + 0.084104 CTP + 0.0030965 Cu2+ + 0.076147 L-cysteine + 0.0216 dATP + 0.010447 dCTP + 0.010447 dGTP + DNA replication + 0.0216 dTTP + 0.0030965 FAD + 0.0030965 Fe2+ + 0.0030965 Fe3+ + 0.21909 L-glutamine + 0.21909 L-glutamate + 0.50987 Glycine + 0.001806 glycerol teichoic acid (n=45), linked, unsubstituted + 0.001806 glycerol teichoic acid (n=45), linked, D-ala substituted + 0.001806 glycerol teichoic acid (n=45), linked, glucose substituted + 0.0030965 Reduced glutathione + 0.13541 GTP + 35.5403 H2O + 0.079264 L-histidine + 0.2418 L-isoleucine + 0.0030965 potassium + 0.37539 L-leucine + 0.28544 L-lysine + 0.1278 L-methionine + 0.0030965 magnesium + 0.0030965 Mn2+ + 0.0030965 Menaquinone 8 + 0.0030965 NAD+ + 0.0030965 NADP+ + 0.010648 phosphatidylethanolamine (dioctadecanoyl, n-C18:0) + 0.010648 Phosphatidylethanolamine (14-methyl-hexadecanoyl, anteiso-C17) + 0.010648 Phosphatidylethanolamine (15-methyl-hexadecanoyl, iso-C17) + 0.010648 Phosphatidylglycerol (dioctadecanoyl, n-C18:0) + 0.010648 Phosphatidylglycerol (14-methyl-hexadecanoyl, anteiso-C17) + 0.010648 Phosphatidylglycerol (15-methyl-hexadecanoyl, iso-C17) + 0.15452 L-phenylalanine + 0.0030965 Protoheme + 0.18435 L-proline + Protein biosynthesis + 0.0030965 Putrescine + 0.0030965 Pyridoxal 5-phosphate + 0.0030965 Ubiquinone-8 + 0.0030965 Riboflavin + RNA transcription + 0.17946 L-serine + 0.0030965 Siroheme + 0.0030965 sulfate + 0.0030965 Spermidine + 0.001885 minor teichoic acid (acetylgalactosamine glucose phosphate, n=30) + 0.0030965 5,6,7,8-Tetrahydrofolate + 0.0030965 Thiamine diphosphate + 0.21107 L-threonine + 0.047202 L-tryptophan + 0.12068 L-tyrosine + 0.025011 Undecaprenyl diphosphate + 0.090832 UTP + 0.35223 L-valine + 0.0030965 Zinc → 0.025011 Peptidoglycan polymer (n-1 subunits) + 40 ADP + 0.0030965 apoprotein + Produced biomass + 0.0030965 Cobinamide + 0.0030965 5,6-Dimethylbenzimidazole + 40 H+ + 39.9969 phosphate + 0.48461 Diphosphate  (cytosol)